blankName (saracardoso/Metabolic_Models): Fatty acid biosynthesis
Organism: Homo sapiens
62 reactions and 22 genes.

1. MAR00709, EC 3.1.2.2, 3.1.2.22
   H2O + palmitoyl-CoA -> CoA + H+ + palmitate  (peroxisome)
   Genes: ACOT7 or ACOT2 or PPT1 or BAAT or ACOT4 or ACOT1 or ACOT6 or PPT2 or EGFL8
   Evidence: PMID 10092594, 6151837 Closed in the default model.

2. MAR02172, EC 3.1.2.14, 3.1.2.21
   dodecanoyl-[ACP] + H2O -> [ACP] + H+ + lauric acid  (cytosol)
   Genes: OLAH or FASN Closed in the default model.

3. MAR02150, EC 2.3.1.85
   [ACP] + acetyl-CoA -> acetyl-[ACP] + CoA  (cytosol)
   Genes: FASN
   Evidence: PMID 11750882, 4452359, 6137188, 7567999, 7834997, 8962082 Closed in the default model.

4. MAR02151, EC 2.3.1.85, 2.3.1.39
   [ACP] + malonyl-CoA -> CoA + malonyl-[ACP]  (cytosol)
   Genes: MCAT or FASN
   Evidence: PMID 11750882, 12882974, 4452359, 6137188, 7567999, 7834997, 8962082 Closed in the default model.

5. 3-Oxoacyl-Acp Synthase, Mitochondrial Polyunsaturated Fatty Acid Biosynthesis (MAR02322), EC 2.3.1.85
   H+ + hexadecanoyl-[ACP] + malonyl-[ACP] -> [ACP] + CO2 + 3-Oxostearoyl-ACP  (cytosol)
   Genes: OXSM
   Evidence: PMID 11750882, 4452359, 6137188, 7567999, 7834997, 8962082 Closed in the default model.

6. Fatty Acid Synthase Polyunsaturated Fatty Acid Biosynthesis (MAR02323), EC 2.3.1.85
   H+ + NADPH + 3-Oxostearoyl-ACP -> NADP+ + 3-Hydroxystearoyl-ACP  (cytosol)
   Genes: FASN
   Evidence: PMID 11750882, 4452359, 6137188, 7567999, 7834997, 8962082 Closed in the default model.

7. Fatty Acid Synthase Polyunsaturated Fatty Acid Biosynthesis (MAR02325), EC 2.3.1.85
   3-Hydroxystearoyl-ACP -> H2O + (2E)-Octadecenoyl-ACP  (cytosol)
   Genes: FASN
   Evidence: PMID 7567999 Closed in the default model.

8. Fatty Acid Synthase Polyunsaturated Fatty Acid Biosynthesis (MAR02327), EC 2.3.1.85
   H+ + NADPH + (2E)-Octadecenoyl-ACP -> NADP+ + Stearoyl-ACP  (cytosol)
   Genes: FASN
   Evidence: PMID 7567999 Closed in the default model.

9. Oleoyl-Acp Hydrolase (MAR02329), EC 2.3.1.85
   H2O + Stearoyl-ACP -> [ACP] + H+ + stearate  (cytosol)
   Genes: OLAH
   Evidence: PMID 7567999 Closed in the default model.

10. MAR02177, EC 3.1.2.14, 2.3.1.85
   H2O + tetradecanoyl-[ACP] -> [ACP] + H+ + myristic acid  (cytosol)
   Genes: OLAH or FASN Closed in the default model.

11. MAR02182, EC 3.1.2.14, 2.3.1.85
   H2O + hexadecanoyl-[ACP] -> [ACP] + H+ + palmitate  (cytosol)
   Genes: OLAH or FASN
   Evidence: PMID 7567999 Closed in the default model.

12. Fas180 (MAR11305), EC 2.7.1.91
   3 H+ + malonyl-CoA + 2 NADPH + palmitate -> CO2 + CoA + H2O + 2 NADP+ + stearate  (cytosol)
   Evidence: PMID 22041191 Closed in the default model.

13. MAR02248, EC 3.1.2.14, 2.3.1.85
   H2O + tridecanoyl-[ACP] -> [ACP] + H+ + tridecylic acid  (cytosol)
   Genes: OLAH or FASN Closed in the default model.

14. MAR02253, EC 3.1.2.14, 2.3.1.85
   H2O + pentadecanoyl-[ACP] -> [ACP] + H+ + pentadecylic acid  (cytosol)
   Genes: OLAH or FASN Closed in the default model.

15. MAR02258, EC 3.1.2.14, 2.3.1.85
   H2O + heptadecanoyl-[ACP] -> [ACP] + H+ + margaric acid  (cytosol)
   Genes: OLAH or FASN Closed in the default model.

16. Fatty Acyl Coenzyme A Desaturase (N-C18:2CoA -> N-C18:3CoA) (MAR00145), EC 1.14.19.1
   H+ + linolenoyl-CoA + NADH + O2 -> (6Z,9Z,12Z,15Z)-octadecatetraenoyl-CoA + 2 H2O + NAD+  (cytosol)
   Genes: FADS2 Closed in the default model.

17. Fatty-Acyl Coenzyme A Elongation (N-C20:4CoA) (MAR00745), EC 2.3.1.86
   (6Z,9Z,12Z,15Z)-octadecatetraenoyl-CoA + 5 H+ + malonyl-CoA + 4 NADPH + O2 -> (8Z,11Z,14Z,17Z)-eicosatetraenoyl-CoA + CO2 + CoA + 3 H2O + 4 NADP+  (cytosol)
   Genes: ELOVL5 or ELOVL4 or ELOVL6 or ELOVL2
   Evidence: PMID 11138005, 15189125 Closed in the default model.

18. Fatty Acyl Coenzyme A Desaturase (N-C20:4CoA -> N-C20:5CoA) (MAR00186), EC 1.14.19.1
   (8Z,11Z,14Z,17Z)-eicosatetraenoyl-CoA + H+ + NADH + O2 -> (5Z,8Z,11Z,14Z,17Z)-eicosapentaenoyl-CoA + 2 H2O + NAD+  (cytosol)
   Genes: FADS1 Closed in the default model.

19. Fatty-Acyl Coenzyme A Elongation (N-C20:5CoA) (MAR00749), EC 2.3.1.86
   (5Z,8Z,11Z,14Z,17Z)-eicosapentaenoyl-CoA + 5 H+ + malonyl-CoA + 4 NADPH + O2 -> (7Z,10Z,13Z,16Z,19Z)-docosapentaenoyl-CoA + CO2 + CoA + 3 H2O + 4 NADP+  (cytosol)
   Genes: ELOVL5 or ELOVL4 or ELOVL6 or ELOVL2
   Evidence: PMID 11138005, 15189125 Closed in the default model.

20. Fatty Acyl Coenzyme A Desaturase (N-C18:2CoA -> N-C18:3CoA) (MAR00152), EC 1.14.99.25
   H+ + linoleoyl-CoA + NADH + O2 -> gamma-linolenoyl-CoA + 2 H2O + NAD+  (cytosol)
   Genes: FADS2 or FADS1 Closed in the default model.

21. Fatty-Acyl Coenzyme A Elongation (N-C18:3CoA) (MAR00743), EC 2.3.1.86
   gamma-linolenoyl-CoA + 5 H+ + malonyl-CoA + 4 NADPH + O2 -> CO2 + CoA + dihomo-gamma-linolenoyl-CoA + 3 H2O + 4 NADP+  (cytosol)
   Genes: ELOVL5 or ELOVL4 or ELOVL6 or ELOVL2
   Evidence: PMID 11138005, 15189125 Closed in the default model.

22. Fatty Acyl Coenzyme A Desaturase (N-C20:3CoA -> N-C20:4CoA) (MAR00181), EC 1.14.19.1
   dihomo-gamma-linolenoyl-CoA + H+ + NADH + O2 -> arachidonyl-CoA + 2 H2O + NAD+  (cytosol)
   Genes: FADS1 Closed in the default model.

23. Fatty-Acyl Coenzyme A Elongation (N-C20:4CoA) (MAR00747), EC 2.3.1.86
   arachidonyl-CoA + 5 H+ + malonyl-CoA + 4 NADPH + O2 -> (7Z,10Z,13Z,16Z)-docosatetraenoyl-CoA + CO2 + CoA + 3 H2O + 4 NADP+  (cytosol)
   Genes: ELOVL5 or ELOVL4 or ELOVL6 or ELOVL2
   Evidence: PMID 11138005, 15189125 Closed in the default model.

24. Fatty Acyl Coenzyme A Desaturase (N-C22:4CoA -> N-C22:5CoA) (MAR00205), EC 1.14.19.1
   H+ + NADH + O2 + (7Z,10Z,13Z,16Z)-docosatetraenoyl-CoA -> (4Z,7Z,10Z,13Z,16Z)-docosapentaenoyl-CoA + 2 H2O + NAD+  (peroxisome)

25. Fatty Acyl Coenzyme A Desaturase (N-C22:5CoA -> N-C22:6CoA) (MAR00218), EC 1.14.19.1
   H+ + NADH + O2 + (7Z,10Z,13Z,16Z,19Z)-docosapentaenoyl-CoA -> (4Z,7Z,10Z,13Z,16Z,19Z)-docosahexaenoyl-CoA + 2 H2O + NAD+  (peroxisome) Closed in the default model.

26. Fatty Acyl Coenzyme A Synthase (N-C8:0CoA), Lumped Reaction (MAR01036), EC 2.3.1.86
   acetyl-CoA + 9 H+ + 3 malonyl-CoA + 6 NADPH -> 3 CO2 + 3 CoA + 3 H2O + 6 NADP+ + octanoyl-CoA  (cytosol)
   Genes: FASN
   Evidence: PMID 11756679, 15507492, 2669958 Closed in the default model.

27. Fatty Acyl Coenzyme A Synthase (N-C10:0CoA) (MAR01012), EC 2.3.1.86
   3 H+ + malonyl-CoA + 2 NADPH + octanoyl-CoA -> CO2 + CoA + decanoyl-CoA + H2O + 2 NADP+  (cytosol)
   Evidence: PMID 11756679, 15507492, 2669958 Closed in the default model.

28. Fatty-Acyl Coenzyme A Synthase (N-C12:0CoA) (MAR01019), EC 2.3.1.86
   decanoyl-CoA + 3 H+ + malonyl-CoA + 2 NADPH -> CO2 + CoA + H2O + lauroyl-CoA + 2 NADP+  (cytosol)
   Evidence: PMID 11756679, 15507492

29. Fatty-Acyl Coenzyme A Synthase (N-C14:0CoA) (MAR01024), EC 2.3.1.86
   3 H+ + lauroyl-CoA + malonyl-CoA + 2 NADPH -> CO2 + CoA + H2O + myristoyl-CoA + 2 NADP+  (cytosol)
   Evidence: PMID 11756679, 15507492, 2669958 Closed in the default model.

30. Fatty-Acyl Coenzyme A Synthase (N-C16:0CoA) (MAR01031), EC 2.3.1.86
   3 H+ + malonyl-CoA + myristoyl-CoA + 2 NADPH -> CO2 + CoA + H2O + 2 NADP+ + palmitoyl-CoA  (cytosol)
   Evidence: PMID 11756679, 15507492, 2669958 Closed in the default model.

31. Palmitoyl Coenzyme A Desaturase (N-C16:0CoA -> N-C16:1CoA) (MAR00144), EC 1.14.19.1
   H+ + NADH + O2 + palmitoyl-CoA -> 2 H2O + NAD+ + palmitoleoyl-CoA  (cytosol)
   Genes: SCD
   Evidence: PMID 14967823

32. RE3241C (MAR03618), EC 2.3.1.16
   H+ + malonyl-CoA + palmitoleoyl-CoA -> CO2 + CoA + 3-Oxo-Cis-9-Octadecenoyl Coenzyme A  (cytosol)
   Genes: ELOVL5 or ELOVL4 or ELOVL6 or ELOVL2
   Evidence: PMID 10970790 Closed in the default model.

33. RE3242C (MAR03620), EC 2.3.1.16
   H+ + NADPH + 3-Oxo-Cis-9-Octadecenoyl Coenzyme A -> NADP+ + 3(S)-Hydroxy-Cis-9-Octadecenoyl Coenzyme A  (cytosol)
   Evidence: PMID 10970790 Closed in the default model.

34. RE3243C (MAR03623), EC 4.2.1.17
   3(S)-Hydroxy-Cis-9-Octadecenoyl Coenzyme A -> H2O + Trans,Cis-2,9-Octadecadienoyl Coenzyme A  (cytosol)
   Evidence: PMID 10970790, 11567032, 2114179 Closed in the default model.

35. RE3244C (MAR03745), EC 5.1.99.4
   H+ + NADPH + Trans,Cis-2,9-Octadecadienoyl Coenzyme A -> NADP+ + oleoyl-CoA  (cytosol)
   Evidence: PMID 10970790 Closed in the default model.

36. Fatty Acyl Coenzyme A Desaturase (N-C18:1CoA -> N-C18:2CoA) (MAR00149), EC 1.14.99.25
   H+ + NADH + O2 + oleoyl-CoA -> (6Z,9Z)-octadecadienoyl-CoA + 2 H2O + NAD+  (cytosol)
   Genes: FADS2 Closed in the default model.

37. Fatty-Acyl Coenzyme A Synthase (N-C18:0CoA) (MAR01032), EC 2.3.1.86
   3 H+ + malonyl-CoA + 2 NADPH + palmitoyl-CoA -> CO2 + CoA + H2O + 2 NADP+ + stearoyl-CoA  (cytosol)
   Evidence: PMID 11756679, 15507492, 2669958 Closed in the default model.

38. Stearoyl Coenzyme A Desaturase (N-C18:0CoA -> N-C18:1CoA) (MAR00146), EC 1.14.19.1
   H+ + NADH + O2 + stearoyl-CoA -> 2 H2O + NAD+ + oleoyl-CoA  (cytosol)
   Genes: SCD
   Evidence: PMID 14967823 Closed in the default model.

39. Stearoyl Coenzyme A Desaturase (N-C18:0CoA -> N-C18:1CoA) (MAR00147), EC 1.14.19.1
   H+ + NADH + O2 + stearoyl-CoA -> 2 H2O + NAD+ + 11-Octadecenoyl Coenzyme A  (cytosol)
   Genes: SCD
   Evidence: PMID 14967823 Closed in the default model.

40. Fatty Acyl Coenzyme A Desaturase (N-C18:1CoA -> N-C18:2CoA) (MAR00150), EC 1.14.19.1
   H+ + NADH + O2 + 11-Octadecenoyl Coenzyme A -> (6Z,9Z)-octadecadienoyl-CoA + 2 H2O + NAD+  (cytosol)
   Genes: FADS2 Closed in the default model.

41. Stearoyl Coenzyme A Desaturase (N-C18:0CoA -> N-C18:1CoA) (MAR00148), EC 1.14.19.1
   H+ + NADH + O2 + stearoyl-CoA -> (2E)-octadecenoyl-CoA + 2 H2O + NAD+  (cytosol)
   Genes: SCD
   Evidence: PMID 14967823 Closed in the default model.

42. Fatty Acyl Coenzyme A Desaturase (N-C18:1CoA -> N-C18:2CoA) (MAR00151), EC 1.14.99.25
   (2E)-octadecenoyl-CoA + H+ + NADH + O2 -> (6Z,9Z)-octadecadienoyl-CoA + 2 H2O + NAD+  (cytosol)
   Genes: FADS2 Closed in the default model.

43. Desaturation of Myristic Acid to 9-Tetradecenoic Acid (MAR09938), EC 1.14.19.1
   H+ + myristoyl-CoA + NADH + O2 -> 2 H2O + NAD+ + Tetradecenoyl Coenzyme A (N-C14:1)  (cytosol)
   Genes: FADS2 Closed in the default model.

44. B-Ketoacyl Synthetase (Palmitate, N-C16:0) (MAR01471), EC 2.3.1.85
   acetyl-CoA + 20 H+ + 7 malonyl-CoA + 14 NADPH -> 7 CO2 + 8 CoA + 6 H2O + 14 NADP+ + palmitate  (cytosol)
   Evidence: PMID 11756679, 15507492, 2669958 Closed in the default model.

45. (3R)-3-Hydroxytetradecanoyl-[Acyl-Carrier-Protein]:NADP+ Oxidoreductase Fatty Acid Biosynthesis (MAR02185), EC 2.3.1.85
   HMA + NADP+ -> 3-oxotetradecanoyl-[ACP] + H+ + NADPH  (cytosol)
   Genes: FASN
   Evidence: PMID 11750882, 4452359, 6137188, 7567999, 7834997, 8962082 Closed in the default model.

46. RE0569E (MAR02494)
   H+ + malonyl-CoA + eicosanoyl-CoA -> CO2 + CoA + 3-oxodocosanoyl-CoA  (extracellular)
   Genes: LOXL2
   Evidence: PMID 10479480 Closed in the default model.

47. RE3241R (MAR03619), EC 2.3.1.16
   H+ + malonyl-CoA + palmitoleoyl-CoA -> CO2 + CoA + 3-Oxo-Cis-9-Octadecenoyl Coenzyme A  (endoplasmic reticulum)
   Genes: ELOVL5 or ELOVL1 or ELOVL6 or ELOVL2
   Evidence: PMID 10970790

48. RE3242R (MAR03621), EC 4.2.1.17
   H+ + NADPH + 3-Oxo-Cis-9-Octadecenoyl Coenzyme A <-> NADP+ + 3(S)-Hydroxy-Cis-9-Octadecenoyl Coenzyme A  (endoplasmic reticulum)
   Genes: ELOVL1
   Evidence: PMID 10970790

49. RE3243R (MAR03624), EC 4.2.1.17
   3(S)-Hydroxy-Cis-9-Octadecenoyl Coenzyme A <-> H2O + Trans,Cis-2,9-Octadecadienoyl Coenzyme A  (endoplasmic reticulum)
   Genes: ELOVL1
   Evidence: PMID 10970790, 11567032, 2114179

50. RE3244R (MAR03749)
   H+ + NADPH + Trans,Cis-2,9-Octadecadienoyl Coenzyme A <-> NADP+ + oleoyl-CoA  (endoplasmic reticulum)
   Genes: ELOVL1
   Evidence: PMID 10970790

51. RE3224R (MAR03604)
   H+ + malonyl-CoA + oleoyl-CoA -> CO2 + CoA + 3-oxo-11-cis-eicosenoyl-CoA  (endoplasmic reticulum)
   Genes: ELOVL5 or ELOVL1 or ELOVL6 or ELOVL2
   Evidence: PMID 10970790

52. RE3227R (MAR03607)
   H+ + NADPH + 3-oxo-11-cis-eicosenoyl-CoA <-> NADP+ + 3(S)-hydroxy-11-cis-eicosenoyl-CoA  (endoplasmic reticulum)
   Genes: ELOVL1
   Evidence: PMID 10970790

53. RE3228R (MAR03608)
   3(S)-hydroxy-11-cis-eicosenoyl-CoA <-> H2O + trans,cis-2,11-eicosadienoyl-CoA  (endoplasmic reticulum)
   Genes: ELOVL1
   Evidence: PMID 10970790

54. RE3229R (MAR03609)
   H+ + NADPH + trans,cis-2,11-eicosadienoyl-CoA <-> (11Z)-eicosenoyl-CoA + NADP+  (endoplasmic reticulum)
   Genes: ELOVL1
   Evidence: PMID 10970790

55. RE3225R (MAR03605)
   (11Z)-eicosenoyl-CoA + H+ + malonyl-CoA -> CO2 + CoA + 3-oxo-13cis-docosenoyl-CoA  (endoplasmic reticulum)
   Genes: ELOVL5 or ELOVL1 or ELOVL6 or ELOVL2
   Evidence: PMID 10970790

56. RE3230R (MAR03610)
   H+ + NADPH + 3-oxo-13cis-docosenoyl-CoA <-> NADP+ + 3(S)-hydroxy-13-cis-docosenoyl-CoA  (endoplasmic reticulum)
   Genes: ELOVL1
   Evidence: PMID 10970790

57. RE3231R (MAR03611)
   3(S)-hydroxy-13-cis-docosenoyl-CoA <-> H2O + trans,cis-2,13-docosadienoyl-CoA  (endoplasmic reticulum)
   Genes: ELOVL1
   Evidence: PMID 10970790

58. RE3232R (MAR03612)
   H+ + NADPH + trans,cis-2,13-docosadienoyl-CoA <-> (13Z)-docosenoyl-CoA + NADP+  (endoplasmic reticulum)
   Genes: ELOVL1
   Evidence: PMID 10970790

59. RE3226R (MAR03606)
   (13Z)-docosenoyl-CoA + H+ + malonyl-CoA -> CO2 + CoA + 3-oxo-cis-15-tetracosaenoyl-CoA  (endoplasmic reticulum)
   Genes: ELOVL5 or ELOVL1 or ELOVL6 or ELOVL2
   Evidence: PMID 10970790

60. RE3234R (MAR03615), EC 1.1.1.35
   H+ + NADPH + 3-oxo-cis-15-tetracosaenoyl-CoA <-> NADP+ + 3(S)-hydroxy-cis-15-tetracosaenoyl-CoA  (endoplasmic reticulum)
   Genes: ELOVL1
   Evidence: PMID 10970790

61. RE3235R (MAR03616), EC 1.1.1.35
   3(S)-hydroxy-cis-15-tetracosaenoyl-CoA <-> H2O + trans,cis-2,15-tetracosadienoyl-CoA  (endoplasmic reticulum)
   Genes: ELOVL1
   Evidence: PMID 10970790

62. RE3236R (MAR03617)
   H+ + NADPH + trans,cis-2,15-tetracosadienoyl-CoA <-> (15Z)-tetracosenoyl-CoA + NADP+  (endoplasmic reticulum)
   Genes: ELOVL1
   Evidence: PMID 10970790

Genes: ACOT7, ACOT2, PPT1, BAAT, ACOT4, ACOT1, ACOT6, PPT2, EGFL8, FASN, MCAT, OLAH, SCD, FADS2, FADS1, ELOVL5, ELOVL4, ELOVL6, ELOVL2, OXSM, LOXL2, ELOVL1